One subsystem of Latilactobacillus_curvatus_ELA214002__testmultiplegenomes.RAST.fbamodel (TheMEMOLab/SalmonMicrobialGenomeAtlas_SMGA), a genome-scale metabolic model of Latilactobacillus curvatus: 6 reactions and 7 genes.
The model file names no subsystems; reactions are grouped by the subsystem or pathway that their identifiers have in BiGG, VMH, KEGG or MetaCyc, so a group may be only a fragment of its pathway.

reaction | equation | compartment | EC | gene rule | PMID
Methylthioadenosine methylthioribohydrolase | H2O + 5-Methylthioadenosine <-> Adenine + 5-Methylthio-D-ribose | cytosol_0 | 3.2.2.16, 3.2.2.9 | Latilactobacillus_curvatus_ELA214002__testmultiplegenomes.RAST.CDS.1064 and Latilactobacillus_curvatus_ELA214002__testmultiplegenomes.RAST.CDS.1064 | -
S-Adenosyl-L-homocysteine homocysteinylribohydrolase | H2O + S-Adenosyl-homocysteine <-> Adenine + S-Ribosylhomocysteine | cytosol_0 | 3.2.2.9 | Latilactobacillus_curvatus_ELA214002__testmultiplegenomes.RAST.CDS.1064 | -
ATP L methionine S adenosyltransferase | H2O + ATP + L-Methionine -> Phosphate + PPi + S-Adenosyl-L-methionine + H+ | cytosol_0 | 2.5.1.6 | Latilactobacillus_curvatus_ELA214002__testmultiplegenomes.RAST.CDS.438 | -
L-Cysteine:2-oxoglutarate aminotransferase | 2-Oxoglutarate + L-Cysteine <-> L-Glutamate + Mercaptopyruvate | cytosol_0 | 2.6.1.1, 2.6.1.3 | Latilactobacillus_curvatus_ELA214002__testmultiplegenomes.RAST.CDS.750 or Latilactobacillus_curvatus_ELA214002__testmultiplegenomes.RAST.CDS.1741 | -
L-methionine:oxidized-thioredoxin S-oxidoreductase | H2O + L-Methionine + trdox <-> L-Methionine S-oxide + trdrd | cytosol_0 | 1.8.4.13, 1.8.4.14 | Latilactobacillus_curvatus_ELA214002__testmultiplegenomes.RAST.CDS.1273 or Latilactobacillus_curvatus_ELA214002__testmultiplegenomes.RAST.CDS.1311 | -
3-Sulfino-L-alanine 4-carboxy-lyase | H+ + 3-Sulfinoalanine <-> L-Alanine + Sulfur dioxide | cytosol_0 | 4.1.1.12 | Latilactobacillus_curvatus_ELA214002__testmultiplegenomes.RAST.CDS.266 | -

Subsystem: Cysteine and methionine metabolism